One subsystem of Path2Models BMID000000140249, a genome-scale metabolic model of Granulicella mallensis (strain ATCC BAA-1857 / DSM 23137 / MP5ACTX8): 14 reactions and 14 genes.
The model assigns no subsystems; reactions are grouped by the KEGG pathway of their KEGG reaction, so a group may be only a fragment of its pathway. Arrows are two-way because the pipeline did not curate directions.

1. ATP:L-aspartate 4-phosphotransferase, EC 2.7.2.4
   ATP + L-aspartate(1-) <=> 4-phosphonato-L-aspartic acid(2-) + ADP  (intracellular)
   Genes: AciX8_3691

2. L-Aspartate-4-semialdehyde:NADP+ oxidoreductase (phosphorylating), EC 1.2.1.11
   H(+) + 4-phosphonato-L-aspartic acid(2-) + NADPH <=> L-aspartate 4-semialdehyde + NADP(+) + phosphate  (intracellular)
   Genes: AciX8_3304 or AciX8_3690

3. L-Homoserine:NAD+ oxidoreductase, EC 1.1.1.3
   H(+) + NADH(2-) + L-aspartate 4-semialdehyde <=> L-homoserine zwitterion + NAD(+)  (intracellular)
   Genes: AciX8_0725

4. L-homoserine:NADP+ oxidoreductase, EC 1.1.1.3
   H(+) + L-aspartate 4-semialdehyde + NADPH <=> L-homoserine zwitterion + NADP(+)  (intracellular)
   Genes: AciX8_0725

5. 2,3,4,5-Tetrahydrodipicolinate:NADP+ oxidoreductase, EC 1.3.1.26
   H(+) + NADPH + (S)-2,3-dihydrodipicolinate <=> (S)-2,3,4,5-tetrahydrodipicolinate(2-) + NADP(+)  (intracellular)
   Genes: AciX8_3692

6. 2,3,4,5-Tetrahydrodipicolinate:NAD+ oxidoreductase, EC 1.3.1.26
   H(+) + NADH(2-) + (S)-2,3-dihydrodipicolinate <=> (S)-2,3,4,5-tetrahydrodipicolinate(2-) + NAD(+)  (intracellular)
   Genes: AciX8_3692

7. Succinyl-CoA:2,3,4,5-tetrahydropyridine-2,6-dicarboxylate N-succinyltransferase, EC 2.3.1.117
   H2O + (S)-2,3,4,5-tetrahydrodipicolinate(2-) + succinyl-CoA(5-) <=> CoA + L-2-succinylamino-6-oxoheptanedioate(3-)  (intracellular)
   Genes: AciX8_3702

8. N-Succinyl-L-2,6-diaminoheptanedioate:2-oxoglutarate amino-transferase, EC 2.6.1.17
   L-2-succinylamino-6-oxoheptanedioate(3-) + L-glutamate <=> N-(3-carboxylatopropionyl)-LL-2,6-diaminopimelate(2-) + 2-oxoglutarate  (intracellular)
   Genes: AciX8_2093

9. L-aspartate-4-semialdehyde hydro-lyase [adding pyruvate and cyclizing; (2S,4S)-4-hydroxy-2,3,4,5-tetrahydrodipicolinate-forming], EC 4.3.3.-, 4.3.3.7
   pyruvate + L-aspartate 4-semialdehyde <=> H(+) + H2O + (4S)-4-hydroxy-2,3,4,5-tetrahydro-(2S)-dipicolinate  (intracellular)
   Genes: AciX8_3698 or AciX8_4771

10. UDP-N-acetylmuramoyl-L-alanyl-D-glutamyl-meso-2,6-diaminoheptanedioate:D-alanyl-D-alanine ligase(ADP-forming), EC 6.3.2.10, 6.3.2.15
   H(+) + UDP-N-acetylmuramoyl-L-alanyl-D-glutamyl-6-carboxy-L-lysyl-D-alanyl-D-alanine + ADP + phosphate <=> UDP-N-acetylmuramoyl-L-alanyl-D-gamma-glutamyl-meso-2,6-diaminoheptanedioate(4-) + ATP + D-alanyl-D-alanine  (intracellular)
   Genes: AciX8_3883

11. UDP-N-acetylmuramoyl-L-alanyl-D-glutamate:(L)-meso-2,6-diaminoheptanedioate gamma-ligase (ADP-forming), EC 6.3.2.13
   H(+) + UDP-N-acetylmuramoyl-L-alanyl-D-gamma-glutamyl-meso-2,6-diaminoheptanedioate(4-) + ADP + phosphate <=> ATP + meso-2,6-diaminopimelic acid dizwitterion + UDP-N-acetylmuramoyl-L-alanyl-D-glutamate(4-)  (intracellular)
   Genes: AciX8_3884

12. LL-2,6-Diaminoheptanedioate 2-epimerase, EC 5.1.1.7
   (2S,6S)-2,6-diaminopimelic acid dizwitterion <=> meso-2,6-diaminopimelic acid dizwitterion  (intracellular)
   Genes: AciX8_2141

13. meso-2,6-diaminoheptanedioate carboxy-lyase (L-lysine-forming), EC 4.1.1.20
   H(+) + meso-2,6-diaminopimelic acid dizwitterion <=> CO(2) + L-lysinium(1+)  (intracellular)
   Genes: AciX8_3187

14. 2-Hydroxybutane-1,2,4-tricarboxylate hydro-lyase, EC 4.2.1.114, 4.2.1.36, 4.2.1.79
   H2O + but-1-ene-1,2,4-tricarboxylate <=> (2R)-homocitrate  (intracellular)
   Genes: AciX8_4469

Genes: AciX8_3691, AciX8_3304, AciX8_3690, AciX8_0725, AciX8_3883, AciX8_3698, AciX8_4771, AciX8_3692, AciX8_3702, AciX8_2093, AciX8_2141, AciX8_3187, AciX8_3884, AciX8_4469

Subsystem: Lysine biosynthesis